Biotin metabolism in Desulfobacula toluolica Tol2
Subsystem of KBase model GCF_000307105.1, a genome-scale metabolic model of Desulfobacula toluolica Tol2. It holds 3 reactions and 3 genes.
The model file names no subsystems; reactions are grouped by the subsystem or pathway that their identifiers have in BiGG, VMH, KEGG or MetaCyc, so a group may be only a fragment of its pathway.

- L-Alanine + H+ + Pimeloyl-CoA → CoA + CO2 + 8-Amino-7-oxononanoate in the cytosol. 6-Carboxyhexanoyl-CoA:L-alanine C-carboxyhexanoyltransferase (decarboxylating) (EC 2.3.1.47), encoded by TOL2_RS20320.
- S-Adenosyl-L-methionine + 8-Amino-7-oxononanoate ⇌ 7-8-Diaminononanoate + S-Adenosyl-4-methylthio-2-oxobutanoate in the cytosol. S-Adenosyl-L-methionine:8-amino-7-oxononanoate aminotransferase (EC 2.6.1.62), encoded by TOL2_RS20325.
- ATP + CO2 + 7-8-Diaminononanoate → ADP + Phosphate + 3 H+ + Dethiobiotin in the cytosol. 7,8-Diaminononanoate:carbon-dioxide cyclo-ligase (EC 6.3.3.3), encoded by TOL2_RS20315.